# Fatty acid metabolism - Campylobacter sp. RM16704
KEGG pathway camr01212
Organism: Campylobacter sp. RM16704 (Prokaryotes > Bacteria > Campylobacterota > Campylobacter)
The steps and any description are KEGG's general ones. This genome's genes are matched to them by orthology.
Class: Pathway map

[Fatty acid biosynthesis, initiation (module M00082, complete in this genome)]
Step 1: Acetyl-CoA => Malonyl-CoA. ATP + Acetyl-CoA + HCO3- <=> ADP + Orthophosphate + Malonyl-CoA (R00742, EC 6.4.1.2). Catalysed by acetyl-CoA carboxylase, biotin carboxylase subunit: accC (CAQ16704_1307); acetyl-CoA carboxylase carboxyl transferase subunit alpha: accA (CAQ16704_0298); acetyl-CoA carboxylase carboxyl transferase subunit beta: accD (CAQ16704_0217); acetyl-CoA carboxylase biotin carboxyl carrier protein: accB (CAQ16704_1308).
Step 2: Malonyl-CoA => Malonyl-[acyl-carrier protein]. Malonyl-CoA + Acyl-carrier protein <=> CoA + Malonyl-[acyl-carrier protein] (R01626, EC 2.3.1.39). Catalysed by [acyl-carrier-protein] S-malonyltransferase: fabD (CAQ16704_0207).
Step 3: From the substrate of step 1: Acetyl-CoA => Acetyl-[acyl-carrier protein]. Reaction R01624. No gene is listed for this step.
Step 4: Acetyl-[acyl-carrier protein] + Malonyl-[acyl-carrier protein] => Acetoacetyl-[acp]. Acetyl-[acyl-carrier protein] + Malonyl-[acyl-carrier protein] <=> Acetoacetyl-[acp] + CO2 + Acyl-carrier protein (R04355, EC 2.3.1.179). Catalysed by 3-oxoacyl-[acyl-carrier-protein] synthase II: fabF (CAQ16704_0297).
- Alternative to steps 3-4: Acetyl-CoA + Malonyl-[acyl-carrier protein] => Acetoacetyl-[acp]. Acetyl-CoA + Malonyl-[acyl-carrier protein] <=> Acetoacetyl-[acp] + CoA + CO2 (R10707, EC 2.3.1.180). Catalysed by 3-oxoacyl-[acyl-carrier-protein] synthase III: CAQ16704_1319, fabH (CAQ16704_1343).

[Further reactions]
- Acetoacetyl-[acp] => (3R)-3-Hydroxybutanoyl-[acyl-carrier protein]. (3R)-3-Hydroxybutanoyl-[acyl-carrier protein] + NADP+ <=> Acetoacetyl-[acp] + NADPH + H+ (R04533, EC 1.1.1.100). Catalysed by 3-oxoacyl-[acyl-carrier protein] reductase: fabG (CAQ16704_0280).
- (3R)-3-Hydroxybutanoyl-[acyl-carrier protein] => But-2-enoyl-[acyl-carrier protein]. (3R)-3-Hydroxybutanoyl-[acyl-carrier protein] <=> But-2-enoyl-[acyl-carrier protein] + H2O (R04428, EC 4.2.1.59). Catalysed by 3-hydroxyacyl-[acyl-carrier-protein] dehydratase: fabZ (CAQ16704_1408).
- Butyryl-[acp] + Malonyl-[acyl-carrier protein] => 3-Oxohexanoyl-[acp]. Butyryl-[acp] + Malonyl-[acyl-carrier protein] <=> 3-Oxohexanoyl-[acp] + CO2 + Acyl-carrier protein (R04952, EC 2.3.1.179). Catalysed by 3-oxoacyl-[acyl-carrier-protein] synthase II: fabF.
- 3-Oxohexanoyl-[acp] => (3R)-3-Hydroxyhexanoyl-[acyl-carrier protein]. (3R)-3-Hydroxyhexanoyl-[acyl-carrier protein] + NADP+ <=> 3-Oxohexanoyl-[acp] + NADPH + H+ (R04953, EC 1.1.1.100). Catalysed by 3-oxoacyl-[acyl-carrier protein] reductase: fabG.
- (3R)-3-Hydroxyhexanoyl-[acyl-carrier protein] => trans-Hex-2-enoyl-[acp]. (3R)-3-Hydroxyhexanoyl-[acyl-carrier protein] <=> trans-Hex-2-enoyl-[acp] + H2O (R04954, EC 4.2.1.59). Catalysed by 3-hydroxyacyl-[acyl-carrier-protein] dehydratase: fabZ.
- Hexanoyl-[acp] + Malonyl-[acyl-carrier protein] => 3-Oxooctanoyl-[acp]. Hexanoyl-[acp] + Malonyl-[acyl-carrier protein] <=> 3-Oxooctanoyl-[acp] + CO2 + Acyl-carrier protein (R04957, EC 2.3.1.179). Catalysed by 3-oxoacyl-[acyl-carrier-protein] synthase II: fabF.
- 3-Oxooctanoyl-[acp] => (3R)-3-Hydroxyoctanoyl-[acyl-carrier protein]. (3R)-3-Hydroxyoctanoyl-[acyl-carrier protein] + NADP+ <=> 3-Oxooctanoyl-[acp] + NADPH + H+ (R04536, EC 1.1.1.100). Catalysed by 3-oxoacyl-[acyl-carrier protein] reductase: fabG.
- (3R)-3-Hydroxyoctanoyl-[acyl-carrier protein] => trans-Oct-2-enoyl-[acp]. (3R)-3-Hydroxyoctanoyl-[acyl-carrier protein] <=> trans-Oct-2-enoyl-[acp] + H2O (R04537, EC 4.2.1.59). Catalysed by 3-hydroxyacyl-[acyl-carrier-protein] dehydratase: fabZ.
- Octanoyl-[acp] + Malonyl-[acyl-carrier protein] => 3-Oxodecanoyl-[acp]. Octanoyl-[acp] + Malonyl-[acyl-carrier protein] <=> 3-Oxodecanoyl-[acp] + CO2 + Acyl-carrier protein (R04960, EC 2.3.1.179). Catalysed by 3-oxoacyl-[acyl-carrier-protein] synthase II: fabF.
- 3-Oxodecanoyl-[acp] => (3R)-3-Hydroxydecanoyl-[acyl-carrier protein]. (3R)-3-Hydroxydecanoyl-[acyl-carrier protein] + NADP+ <=> 3-Oxodecanoyl-[acp] + NADPH (R04534, EC 1.1.1.100). Catalysed by 3-oxoacyl-[acyl-carrier protein] reductase: fabG.
- (3R)-3-Hydroxydecanoyl-[acyl-carrier protein] => trans-Dec-2-enoyl-[acp]. (3R)-3-Hydroxydecanoyl-[acyl-carrier protein] <=> trans-Dec-2-enoyl-[acp] + H2O (R04535, EC 4.2.1.59). Catalysed by 3-hydroxyacyl-[acyl-carrier-protein] dehydratase: fabZ.
- Decanoyl-[acp] + Malonyl-[acyl-carrier protein] => 3-Oxododecanoyl-[acp]. Decanoyl-[acp] + Malonyl-[acyl-carrier protein] <=> 3-Oxododecanoyl-[acp] + CO2 + Acyl-carrier protein (R04963, EC 2.3.1.179). Catalysed by 3-oxoacyl-[acyl-carrier-protein] synthase II: fabF.
- 3-Oxododecanoyl-[acp] => (3R)-3-Hydroxydodecanoyl-[acyl-carrier protein]. (3R)-3-Hydroxydodecanoyl-[acyl-carrier protein] + NADP+ <=> 3-Oxododecanoyl-[acp] + NADPH + H+ (R04964, EC 1.1.1.100). Catalysed by 3-oxoacyl-[acyl-carrier protein] reductase: fabG.
- (3R)-3-Hydroxydodecanoyl-[acyl-carrier protein] => trans-Dodec-2-enoyl-[acp]. (3R)-3-Hydroxydodecanoyl-[acyl-carrier protein] <=> trans-Dodec-2-enoyl-[acp] + H2O (R04965, EC 4.2.1.59). Catalysed by 3-hydroxyacyl-[acyl-carrier-protein] dehydratase: fabZ.
- Dodecanoyl-[acyl-carrier protein] + Malonyl-[acyl-carrier protein] => 3-Oxotetradecanoyl-[acp]. Dodecanoyl-[acyl-carrier protein] + Malonyl-[acyl-carrier protein] <=> 3-Oxotetradecanoyl-[acp] + CO2 + Acyl-carrier protein (R04726, EC 2.3.1.179). Catalysed by 3-oxoacyl-[acyl-carrier-protein] synthase II: fabF.
- 3-Oxotetradecanoyl-[acp] => (3R)-3-Hydroxytetradecanoyl-[acyl-carrier protein]. (3R)-3-Hydroxytetradecanoyl-[acyl-carrier protein] + NADP+ <=> 3-Oxotetradecanoyl-[acp] + NADPH + H+ (R04566, EC 1.1.1.100). Catalysed by 3-oxoacyl-[acyl-carrier protein] reductase: fabG.
- (3R)-3-Hydroxytetradecanoyl-[acyl-carrier protein] => trans-Tetradec-2-enoyl-[acp]. (3R)-3-Hydroxytetradecanoyl-[acyl-carrier protein] <=> trans-Tetradec-2-enoyl-[acp] + H2O (R04568, EC 4.2.1.59). Catalysed by 3-hydroxyacyl-[acyl-carrier-protein] dehydratase: fabZ.
- Tetradecanoyl-[acp] + Malonyl-[acyl-carrier protein] => 3-Oxohexadecanoyl-[acp]. Tetradecanoyl-[acp] + Malonyl-[acyl-carrier protein] <=> 3-Oxohexadecanoyl-[acp] + CO2 + Acyl-carrier protein (R04968, EC 2.3.1.179). Catalysed by 3-oxoacyl-[acyl-carrier-protein] synthase II: fabF.
- 3-Oxohexadecanoyl-[acp] => (3R)-3-Hydroxypalmitoyl-[acyl-carrier protein]. (3R)-3-Hydroxypalmitoyl-[acyl-carrier protein] + NADP+ <=> 3-Oxohexadecanoyl-[acp] + NADPH + H+ (R04543, EC 1.1.1.100). Catalysed by 3-oxoacyl-[acyl-carrier protein] reductase: fabG.
- (3R)-3-Hydroxypalmitoyl-[acyl-carrier protein] => trans-Hexadec-2-enoyl-[acp]. (3R)-3-Hydroxypalmitoyl-[acyl-carrier protein] <=> trans-Hexadec-2-enoyl-[acp] + H2O (R04544, EC 4.2.1.59). Catalysed by 3-hydroxyacyl-[acyl-carrier-protein] dehydratase: fabZ.
- Hexadecanoyl-[acp] => 3-Oxostearoyl-[acp]. Hexadecanoyl-[acp] + Malonyl-[acyl-carrier protein] <=> 3-Oxostearoyl-[acp] + Acyl-carrier protein + CO2 (R07762, EC 2.3.1.179). Catalysed by 3-oxoacyl-[acyl-carrier-protein] synthase II: fabF.
- 3-Oxostearoyl-[acp] => (3R)-3-Hydroxyoctadecanoyl-[acyl-carrier protein]. 3-Oxostearoyl-[acp] + NADPH + H+ <=> (3R)-3-Hydroxyoctadecanoyl-[acyl-carrier protein] + NADP+ (R07763, EC 1.1.1.100). Catalysed by 3-oxoacyl-[acyl-carrier protein] reductase: fabG.
- (3R)-3-Hydroxyoctadecanoyl-[acyl-carrier protein] => (2E)-Octadecenoyl-[acp]. (3R)-3-Hydroxyoctadecanoyl-[acyl-carrier protein] <=> (2E)-Octadecenoyl-[acp] + H2O (R07764, EC 2.3.1.-, 4.2.1.-). Catalysed by 3-hydroxyacyl-[acyl-carrier-protein] dehydratase: fabZ.

[Modules complete in this genome]
- Fatty acid biosynthesis, initiation (M00082)
